One subsystem of AGORA2 Enterococcus faecalis T18, a genome-scale metabolic model of Enterococcus faecalis T18, version 2.01: 22 reactions and 18 genes.

reaction | equation | compartment | EC | gene rule | PMID
Deoxyribokinase | ATP + 2-deoxy-D-ribose → 2-deoxy-D-ribose 5-phosphate(2-) + ADP + H+ | cytosol | 2.7.1.15 | WMY_RS15575 | -
2-Deoxy-D-ribose-5-phosphate acetaldehyde-lyase | 2-deoxy-D-ribose 5-phosphate(2-) ⇌ Acetaldehyde + Glyceraldehyde 3-phosphate | cytosol | 4.1.2.4 | WMY_RS04040 | -
Transaldolase | Glyceraldehyde 3-phosphate + Sedoheptulose 7-phosphate ⇌ D-Erythrose 4-phosphate + D-Fructose 6-phosphate | cytosol | 2.2.1.2 | 1169296.3.14_41.peg | -
Sedoheptulose 1,7-bisphosphate D-glyceraldehyde-3-phosphate-lyase | Sedoheptulose 1,7-bisphosphate ⇌ Dihydroxyacetone phosphate + D-Erythrose 4-phosphate | cytosol | 4.1.2.13 | WMY_RS08365 | -
Transketolase | D-Erythrose 4-phosphate + D-xylulose 5-phosphate(2-) ⇌ D-Fructose 6-phosphate + Glyceraldehyde 3-phosphate | cytosol | 2.2.1.1 | 1169296.3.1312_42.peg | -
Transketolase | alpha-D-Ribose 5-phosphate + D-xylulose 5-phosphate(2-) ⇌ Glyceraldehyde 3-phosphate + Sedoheptulose 7-phosphate | cytosol | 2.2.1.1 | 1169296.3.1312_42.peg | -
ATPSedoheptulose 7-phosphate 1-phosphotransferase | ATP + Sedoheptulose 7-phosphate → ADP + H+ + Sedoheptulose 1,7-bisphosphate | cytosol | 2.7.1.11 | WMY_RS07680 | -
2-Deoxy-D-Ribose 1-Phosphate 1, 5-Phosphomutase Ec:5.4.2.7 | 2-Deoxy-D-ribose 1-phosphate ⇌ 2-deoxy-D-ribose 5-phosphate(2-) | cytosol | 5.4.2.7 | WMY_RS04080 | -
glucose 6-phosphate dehydrogenase | D-Glucose 6-phosphate + NADP+ → 6-phospho-D-glucono-1,5-lactone + H+ + NADPH | cytosol | - | WMY_RS07475 | -
6-Phosphogluconolactonase | 6-phospho-D-glucono-1,5-lactone + H2O → 6-Phospho-D-gluconate + H+ | cytosol | 3.1.1.31 | 1169296.3.1605_32.peg | -
6-phosphogluconate dehydratase | 6-Phospho-D-gluconate → 2-Dehydro-3-deoxy-D-gluconate 6-phosphate + H2O | cytosol | 4.2.1.12 | - | -
2-dehydro-3-deoxy-phosphogluconate aldolase | 2-Dehydro-3-deoxy-D-gluconate 6-phosphate → Glyceraldehyde 3-phosphate + Pyruvate | cytosol | 4.1.2.14 | - | -
Phosphogluconate Dehydrogenase | 6-Phospho-D-gluconate + NADP+ → CO2 + NADPH + D-ribulose 5-phosphate(2-) | cytosol | 1.1.1.351, 1.1.1.44 | 1169296.3.2553_18.peg or 1169296.3.872_18.peg | -
Ribulose 5-Phosphate 3-Epimerase | D-ribulose 5-phosphate(2-) ⇌ D-xylulose 5-phosphate(2-) | cytosol | 5.1.3.1 | WMY_RS09705 or WMY_RS16270 | -
Ribose-5-Phosphate Isomerase | alpha-D-Ribose 5-phosphate ⇌ D-ribulose 5-phosphate(2-) | cytosol | 5.3.1.6 | 1169296.3.179_39.peg | -
Glucose dehydrogenase (ubiquinone-8 as acceptor) | D-glucose [extracellular space] + H2O [extracellular space] + Ubiquinone-8 [cytosol] → D-gluconate [extracellular space] + H+ [extracellular space] + Ubiquinol-8 [cytosol] | several | - | - | -
gluconokinase | ATP + D-gluconate → 6-Phospho-D-gluconate + ADP + H+ | cytosol | 2.7.1.12 | WMY_RS16740 | -
beta-D-Glucose:NAD+ 1-oxoreductase | beta D-glucose + NAD+ ⇌ Gluconolactone + H+ + NADH | cytosol | 1.1.1.47 | 1169296.3.109_16.peg | -
beta-D-Glucose:NADP+ 1-oxoreductase | beta D-glucose + NADP+ ⇌ Gluconolactone + H+ + NADPH | cytosol | 1.1.1.47 | 1169296.3.109_16.peg | -
Phosphopentomutase | alpha-D-Ribose 1-phosphate ⇌ alpha-D-Ribose 5-phosphate | cytosol | 5.4.2.-, 5.4.2.2, 5.4.2.7 | WMY_RS04080 | -
Phosphoribosylpyrophosphate Synthetase | ATP + alpha-D-Ribose 5-phosphate ⇌ AMP + H+ + 5-Phospho-alpha-D-ribose 1-diphosphate | cytosol | 2.7.6.1 | WMY_RS12255 or WMY_RS16470 | -
Ribokinase | ATP + D-ribose → ADP + H+ + alpha-D-Ribose 5-phosphate | cytosol | 2.7.1.15 | WMY_RS15575 | -

Subsystem: Pentose phosphate pathway